AGORA2 Escherichia coli KTE186: Aminosugar metabolism
Organism: Escherichia coli KTE186
20 reactions and 40 genes.

1. Hexosaminidase (AHEXASE3), EC 3.2.1.52
   N,N-diacetylchitobiose + H2O <=> 2 N-acetyl-D-glucosamine  (cytosol)
   Genes: WP_000529298.1

2. UDPglucosamine 4-epimerase (G4E)
   UDP-glucosamine <=> UDP-galactosamine  (cytosol)
   Genes: A13I_RS08705 or A13I_RS01305 or WP_000026029.1 or WP_001265443.1 or A13I_RS01315

3. Hexokinase (D-Glucosamine:ATP) (HEX10), EC 2.7.1.1, 2.7.1.8
   ATP + D-Glucosamine => ADP + D-Glucosamine 6-phosphate + H+  (cytosol)
   Genes: A13I_RS24170 or WP_001207098.1

4. Glucosamine-6-Phosphate Deaminase (G6PDA), EC 3.5.99.6
   D-Glucosamine 6-phosphate + H2O => D-Fructose 6-phosphate + Ammonium  (cytosol)
   Genes: WP_001237072.1 or WP_000766886.1 or A13I_RS09040

5. Glutamine-Fructose-6-Phosphate Transaminase (GF6PTA), EC 2.6.1.16
   D-Fructose 6-phosphate + L-glutamine => D-Glucosamine 6-phosphate + L-glutamate  (cytosol)
   Genes: 1181732.3.1852.peg

6. Phosphoacetylglucosamine Mutase (ACGAMPM), EC 5.4.2.3
   N-acetyl-D-glucosamine 6-phosphate(2-) <=> N-Acetyl-D-glucosamine 1-phosphate  (cytosol)
   Genes: A13I_RS12085 or WP_000816471.1 or WP_000090651.1

7. UDP-N-Acetylglucosamine Diphosphorylase (UAGDP), EC 2.7.7.23
   N-Acetyl-D-glucosamine 1-phosphate + H+ + UTP => Diphosphate + UDP-N-acetyl-alpha-D-glucosamine(2-)  (cytosol)
   Genes: 1181732.3.1853_5_4.peg

8. UDP-N-acetylglucosamine 2-epimerase (UAG2E), EC 5.1.3.14
   UDP-N-acetyl-alpha-D-glucosamine(2-) <=> UDP-N-acetyl-D-mannosamine  (cytosol)
   Genes: WP_000866670.1 or A13I_RS15700

9. UDP-N-acetyl-D-mannosamine oxidoreductase (UACMAMO), EC 1.1.1.336
   H2O + 2 NAD+ + UDP-N-acetyl-D-mannosamine => 3 H+ + 2 NADH + UDP-N-acetyl-D-mannosaminouronate  (cytosol)
   Genes: WP_000006614.1 or A13I_RS15695

10. UDP-N-acetyl-D-glucosamine 2-epimerase (Hydrolysis) (UAG2EMA), EC 3.2.1.183, 5.1.3.14, 5.1.3.7
   H2O + UDP-N-acetyl-alpha-D-glucosamine(2-) <=> N-acetyl-D-mannosamine + H+ + UDP  (cytosol)
   Genes: A13I_RS15700 or WP_000866670.1

11. N-acetylneuraminate synthase (ACNAMS), EC 2.5.1.56, 4.1.3.19
   N-acetyl-D-mannosamine + H2O + Phosphoenolpyruvate => N-acetylneuraminate + phosphate  (cytosol)
   Genes: WP_001001003.1

12. N-Acetylneuraminate lyase (ACNML), EC 4.1.3.3
   N-acetylneuraminate => N-acetyl-D-mannosamine + Pyruvate  (cytosol)
   Genes: (WP_000224708.1 or WP_001149832.1 or A13I_RS18430 or A13I_RS13655) or (A13I_RS13655 or A13I_RS18430 or WP_000224708.1 or WP_001149832.1)

13. N-Acetyl-D-Mannosamine Kinase (AMANK), EC 2.7.1.60
   N-acetyl-D-mannosamine + ATP => N-acetyl-D-mannosamine 6-phosphate(2-) + ADP + H+  (cytosol)
   Genes: A13I_RS18445 or A13I_RS13650 or WP_000209057.1 or WP_000629090.1

14. N-Acetylneuraminate 9-Phosphate Pyruvate-Lyase (Pyruvate-Phosphorylating) (ACNAM9PL), EC 2.5.1.57
   N-acetyl-D-mannosamine 6-phosphate(2-) + H2O + Phosphoenolpyruvate => N-Acetylneuraminate 9-phosphate + phosphate  (cytosol)
   Genes: WP_001001003.1

15. N-acetylmannosamine 6-phosphate epimerase (AMANAPEr), EC 5.1.3.9
   N-acetyl-D-mannosamine 6-phosphate(2-) <=> N-acetyl-D-glucosamine 6-phosphate(2-)  (cytosol)
   Genes: WP_000859649.1 or A13I_RS18440 or A13I_RS13235

16. N-Acetylglucosamine-6-Phosphate Deacetylase (AGDC), EC 3.5.1.25
   N-acetyl-D-glucosamine 6-phosphate(2-) + H2O => Acetate + D-Glucosamine 6-phosphate  (cytosol)
   Genes: A13I_RS09045 or WP_000271162.1 or WP_016237555.1

17. N-Acetyl-D-mannosamine 6-phosphate hydrolase (AMAPH)
   N-acetyl-D-mannosamine + phosphate <=> N-acetyl-D-mannosamine 6-phosphate(2-) + H2O  (cytosol)
   Genes: WP_001298457.1

18. UDP-N-Acetylglucosamine 4-Epimerase (UAG4E), EC 5.1.3.7
   UDP-N-acetyl-alpha-D-glucosamine(2-) <=> UDP-N-acetyl-D-galactosamine(2-)  (cytosol)
   Genes: A13I_RS08705 or (A13I_RS01315 or WP_000026029.1 or WP_001265443.1 or A13I_RS01305 or A13I_RS08705)

19. UDP-N-acetylglucosamine acyltransferase (UAGAAT), EC 2.3.1.129
   (R)-3-Hydroxytetradecanoyl-[acyl-carrier protein] + UDP-N-acetyl-alpha-D-glucosamine(2-) <=> acyl carrier protein + UDP-3-O-(3-hydroxytetradecanoyl)-N-acetylglucosamine  (cytosol)
   Genes: A13I_RS11080 or WP_000565966.1

20. UDP-N-acetylglucosamine 1-carboxyvinyltransferase (EC 2.5.1.7) (UAGCVT_r)
   Phosphoenolpyruvate + UDP-N-acetyl-alpha-D-glucosamine(2-) <=> phosphate + UDP-N-acetyl-3-O-(1-carboxyvinyl)-D-glucosamine  (cytosol)
   Genes: WP_000357259.1 or A13I_RS18575